Folate biosynthesis in Prevotella denticola F0289
Subsystem of 767031.3 (emmamglass/PATHGENN), a genome-scale metabolic model of Prevotella denticola F0289. It holds 14 reactions and 16 genes.
The model file names no subsystems; reactions are grouped by the subsystem or pathway that their identifiers have in BiGG, VMH, KEGG or MetaCyc, so a group may be only a fragment of its pathway.
The model names genes by KEGG entries, such as pdn:HMPREF9137_0109. These are probably homologs, not this organism's own genes.

reaction | equation | compartment | EC | gene rule | PMID
7-carboxy-7-carbaguanine:ammonia ligase (ADP-forming) | 2-amino-4-oxo-4,7-dihydro-3H-pyrrolo[2,3-d]pyrimidine-5-carboxylate + ATP + NH3 → 7-Cyano-7-deazaguanine + H2O + ADP + Phosphate + H+ | cytosol | 6.3.4.20 | pdn:HMPREF9137_0109 | -
Molybdenum Cofactor Biosynthesis Protein 1 | H2O + GTP → 8-amino-2,12,12-trihydroxy-4,4a,5a,6,9,10,11,11a,12,12a-decahydro-[1,3,2]dioxaphosphinino[4',5':5,6]pyrano[3,2-g]pteridine 2-oxide + PPi + H+ | cytosol | 4.1.99.18 | tey:GLW17_06225 or caby:Cabys_2040 or ckn:Calkro_1824 | -
Gtp 8,9-Hydrolase | H2O + GTP → Formamidopyrimidine nucleoside triphosphate + H+ | cytosol | 3.5.4.16 | gha:NCTC10459_00851 or wsu:WS2117 or pdn:HMPREF9137_1057 | -
Formamidopyrimidine Nucleoside Triphosphate Amidohydrolase | H2O + Formamidopyrimidine nucleoside triphosphate ⇌ 2,5-Diaminopyrimidine nucleoside triphosphate + Formate + H+ | cytosol | 3.5.4.16 | gha:NCTC10459_00851 or wsu:WS2117 or pdn:HMPREF9137_1057 | -
2,5-Diaminopyrimidine Nucleoside Triphosphate Mutase | 2,5-Diaminopyrimidine nucleoside triphosphate ⇌ 2,5-Diamino-6-(5'-triphosphoryl-3',4'-trihydroxy-2'-oxopentyl)- amino-4-oxopyrimidine | cytosol | 3.5.4.16 | gha:NCTC10459_00851 or wsu:WS2117 or pdn:HMPREF9137_1057 | -
2-Amino-4-Hydroxy-6-(Erythro-1,2,3-Trihydroxypropyl) Dihydropteridine Triphosphate Hydrolase | 2,5-Diamino-6-(5'-triphosphoryl-3',4'-trihydroxy-2'-oxopentyl)- amino-4-oxopyrimidine → 7,8-Dihydroneopterin 3'-triphosphate + H2O | cytosol | 3.5.4.16 | gha:NCTC10459_00851 or wsu:WS2117 or pdn:HMPREF9137_1057 | -
2-Amino-4-Hydroxy-6-(Erythro-1,2,3-Trihydroxypropyl) Dihydropteridine Triphosphate Phosphohydrolase (Alkaline Optimum) | 3 H2O + 7,8-Dihydroneopterin 3'-triphosphate → 3 Phosphate + 2 H+ + Dihydroneopterin | cytosol | 3.1.3.1 | llm:llmg_1854 | -
Dihydroneopterin Aldolase | Dihydroneopterin ⇌ Glycolaldehyde + 6-hydroxymethyl dihydropterin | cytosol | 4.1.2.25 | pdn:HMPREF9137_2496 | -
2-amino-4-hydroxy-6-hydroxymethyldihydropteridine diphosphokinase | 6-hydroxymethyl dihydropterin + ATP ⇌ 2-Amino-4-hydroxy-6-hydroxymethyl-7-8-dihydropteridinediphosphate + AMP + 2 H+ | cytosol | 2.7.6.3 | pdn:HMPREF9137_1393 or pdn:HMPREF9137_1082 | -
(2-amino-4-hydroxy-7,8-dihydropteridin-6-yl)methyl-diphosphate:4-aminobenzoate 2-amino-4-hydroxydihydropteridine-6-methenyltransferase | ABEE + 2-Amino-4-hydroxy-6-hydroxymethyl-7-8-dihydropteridinediphosphate → PPi + Dihydropteroate | cytosol | 2.5.1.15 | pdn:HMPREF9137_0315 | -
7,8-dihydrofolate synthetase | Dihydropteroate + ATP + L-Glutamate → ADP + Phosphate + H+ + Dihydrofolate | cytosol | 6.3.2.12, 6.3.2.17 | pdn:HMPREF9137_1865 | -
2-Amino-4-hydroxy-6-hydroxymethyl-7,8-dihydropteridine:4- | ABEE + 6-hydroxymethyl dihydropterin ⇌ H2O + Dihydropteroate | cytosol | 2.5.1.15 | pdn:HMPREF9137_0315 | -
Aminodeoxychorismate Synthase | L-Glutamine + Chorismate ⇌ L-Glutamate + ADC | cytosol | 2.6.1.85 | roa:Pd630_LPD03332 or pdn:HMPREF9137_0481 | -
Aminodeoxychorismate Lyase | ADC → ABEE + Pyruvate + H+ | cytosol | 4.1.3.38 | pdn:HMPREF9137_0482 | -

Genes: pdn:HMPREF9137_0482, pdn:HMPREF9137_1393, pdn:HMPREF9137_1082, pdn:HMPREF9137_0109, pdn:HMPREF9137_1865, tey:GLW17_06225, caby:Cabys_2040, ckn:Calkro_1824, gha:NCTC10459_00851, wsu:WS2117, pdn:HMPREF9137_1057, pdn:HMPREF9137_2496, pdn:HMPREF9137_0315, roa:Pd630_LPD03332, pdn:HMPREF9137_0481, llm:llmg_1854